Amino sugar and nucleotide sugar metabolism in Clostridium novyi (strain NT)
Subsystem of Path2Models BMID000000141252, a genome-scale metabolic model of Clostridium novyi (strain NT). It holds 41 reactions and 60 genes.
The model assigns no subsystems; reactions are grouped by the KEGG pathway of their KEGG reaction, so a group may be only a fragment of its pathway. Arrows are two-way because the pipeline did not curate directions.

1. UDP-glucose 4-epimerase, EC 5.1.3.2
   UDP-D-glucose(2-) <=> UDP-alpha-D-galactose  (intracellular)
   Genes: galE or MetaCyc_GH98_920_MONOMER or MetaCyc_GH98_668_MONOMER

2. UDP-glucose:alpha-D-galactose-1-phosphate uridylyltransferase, EC 2.7.7.12
   alpha-D-galactose 1-phosphate(2-) + UDP-D-glucose(2-) <=> alpha-D-glucose 1-phosphate(2-) + UDP-alpha-D-galactose  (intracellular)

3. alpha-D-Glucose 1-phosphate 1,6-phosphomutase, EC 5.4.2.10, 5.4.2.2, 5.4.2.5, 5.4.2.6, 5.4.2.8
   alpha-D-glucose 6-phosphate(2-) <=> alpha-D-glucose 1-phosphate(2-)  (intracellular)
   Genes: NT01CX_RS04475 or MetaCyc_GH98_908_MONOMER

4. UTP:alpha-D-glucose-1-phosphate uridylyltransferase, EC 2.7.7.9
   H(+) + diphosphate(3-) + UDP-D-glucose(2-) <=> H(+) + UTP (3-) + alpha-D-glucose 1-phosphate(2-)  (intracellular)
   Genes: galU or galU or MetaCyc_GH98_672_MONOMER or MetaCyc_GH98_910_MONOMER

5. ATP:alpha-D-glucose-1-phosphate adenylyltransferase, EC 2.7.7.27
   H(+) + ATP + alpha-D-glucose 1-phosphate(2-) <=> diphosphate(3-) + ADP-D-glucose  (intracellular)
   Genes: NT01CX_RS11225 or glgD or MetaCyc_GH98_2287_MONOMER or MetaCyc_GH98_2288_MONOMER

6. GTP:alpha-D-mannose-1-phosphate guanylyltransferase, EC 2.7.7.13
   H(+) + GTP + alpha-D-mannose 1-phosphate(2-) <=> diphosphate(3-) + GDP-alpha-D-mannose  (intracellular)
   Genes: NT01CX_RS08190 or MetaCyc_GH98_2166_MONOMER

7. GDP:D-mannose-1-phosphate guanylyltransferase, EC 2.7.7.22
   H(+) + GDP-alpha-D-mannose + phosphate <=> H(+) + GDP(2-) + alpha-D-mannose 1-phosphate(2-)  (intracellular)
   Genes: NT01CX_RS08190 or MetaCyc_GH98_2166_MONOMER

8. D-mannose 6-phosphate 1,6-phosphomutase, EC 5.4.2.8
   alpha-D-mannose 1-phosphate(2-) <=> D-mannopyranose 6-phosphate(2-)  (intracellular)
   Genes: NT01CX_RS08190 or NT01CX_RS01800 or MetaCyc_GH98_362_MONOMER or MetaCyc_GH98_908_MONOMER

9. D-mannose-6-phosphate aldose-ketose-isomerase, EC 5.3.1.8
   beta-D-fructofuranose 6-phosphate(2-) <=> D-mannopyranose 6-phosphate(2-)  (intracellular)
   Genes: NT01CX_RS03565 or MetaCyc_GH98_2161_MONOMER or MetaCyc_GH98_720_MONOMER

10. GDP-mannose 4,6-hydro-lyase (GDP-4-dehydro-6-deoxy-D-mannose-forming), EC 4.2.1.47
   H2O + GDP-4-dehydro-6-deoxy-alpha-D-mannose(2-) <=> GDP-alpha-D-mannose  (intracellular)
   Genes: MetaCyc_GH98_920_MONOMER

11. UTP:N-acetyl-alpha-D-glucosamine-1-phosphate uridylyltransferase, EC 2.7.7.23
   H(+) + diphosphate(3-) + UDP-N-acetyl-alpha-D-glucosamine(2-) <=> H(+) + UTP (3-) + N-acetyl-alpha-D-glucosamine 1-phosphate(2-)  (intracellular)
   Genes: glmU or MetaCyc_GH98_147_MONOMER

12. Acetyl-CoA:D-glucosamine-1-phosphate N-acetyltransferase, EC 2.3.1.157
   H(+) + CoA + N-acetyl-alpha-D-glucosamine 1-phosphate(2-) <=> acetyl-CoA(4-) + alpha-D-glucosamine 1-phosphate(1-)  (intracellular)
   Genes: glmU or MetaCyc_GH98_147_MONOMER

13. acetyl-CoA:D-glucosamine-6-phosphate N-acetyltransferase, EC 2.3.1.4
   H(+) + CoA + N-acetyl-D-glucosamine 6-phosphate <=> acetyl-CoA(4-) + 2-ammonio-2-deoxy-D-glucopyranose 6-phosphate(1-)  (intracellular)
   Genes: nagA

14. acetyl-CoA:UDP-4-amino-4,6-dideoxy-N-acetyl-beta-L-altrosamine 4-N-acetyltransferase, EC 2.3.1.202
   H(+) + CoA + UDP-2,4-diacetamido-2,4,6-trideoxy-beta-L-altrose <=> acetyl-CoA(4-) + UDP-4-amino-4,6-dideoxy-N-acetyl-beta-L-altrosamine  (intracellular)

15. UDP-4-amino-4,6-dideoxy-N-acetyl-beta-L-altrosamine:2-oxoglutarate aminotransferase, EC 2.6.1.92
   2-oxoglutarate + UDP-4-amino-4,6-dideoxy-N-acetyl-beta-L-altrosamine <=> UDP-2-acetamido-2,6-dideoxy-beta-L-arabino-hex-4-ulose + L-glutamate  (intracellular)
   Genes: MetaCyc_GH98_595_MONOMER

16. UDP-N-acetylglucosamine hydro-lyase (inverting; UDP-2-acetamido-2,6-dideoxy-beta-L-arabino-hexos-4-ulose-forming), EC 4.2.1.115
   UDP-N-acetyl-alpha-D-glucosamine(2-) <=> UDP-2-acetamido-2,6-dideoxy-beta-L-arabino-hex-4-ulose + H2O  (intracellular)
   Genes: MetaCyc_GH98_1018_MONOMER

17. L-glutamine:D-fructose-6-phosphate isomerase (deaminating), EC 2.6.1.16
   L-glutamine zwitterion + beta-D-fructofuranose 6-phosphate(2-) <=> 2-ammonio-2-deoxy-D-glucopyranose 6-phosphate(1-) + L-glutamate  (intracellular)
   Genes: glmS or NT01CX_RS11460 or nagB or MetaCyc_GH98_298_MONOMER

18. D-glucosamine-6-phosphate aminohydrolase (ketol isomerizing), EC 3.5.99.6
   H2O + 2-ammonio-2-deoxy-D-glucopyranose 6-phosphate(1-) <=> NH4(+) + beta-D-fructofuranose 6-phosphate(2-)  (intracellular)
   Genes: nagB or NT01CX_RS11460 or glmS or MetaCyc_GH98_614_MONOMER

19. alpha-D-Glucose 6-phosphate ketol-isomerase, EC 5.3.1.9
   beta-D-fructofuranose 6-phosphate(2-) <=> alpha-D-glucose 6-phosphate(2-)  (intracellular)
   Genes: NT01CX_RS09845 or MetaCyc_GH98_2005_MONOMER

20. Protein-N(pai)-phosphohistidine:sugar N(pai)-phosphotransferase, EC 2.7.1.69
   2 H(+) + alpha-D-glucose 6-phosphate(2-) + Protein histidine <=> D-glucopyranose + Protein N(pi)-phospho-L-histidine  (intracellular)
   Genes: NT01CX_RS09295 or NT01CX_RS04875

21. Protein-N(pai)-phosphohistidine:sugar N(pai)-phosphotransferase, EC 2.7.1.69
   2 H(+) + N-acetyl-beta-muramate 6-phosphate + Protein histidine <=> N-acetylmuramate + Protein N(pi)-phospho-L-histidine  (intracellular)
   Genes: NT01CX_RS09295 or NT01CX_RS04875

22. ATP:alpha-D-glucose 6-phosphotransferase, EC 2.7.1.1, 2.7.1.2
   H(+) + alpha-D-glucose 6-phosphate(2-) + ADP <=> ATP + alpha-D-glucose  (intracellular)
   Genes: NT01CX_RS05770

23. Polyphosphate:D-glucose 6-phosphotransferase, EC 2.7.1.63
   an oligophosphate + alpha-D-glucose <=> an oligophosphate + alpha-D-glucose 6-phosphate(2-)  (intracellular)
   Genes: NT01CX_RS05770

24. ATP:D-fructose 6-phosphotransferase, EC 2.7.1.1, 2.7.1.4
   H(+) + ADP + beta-D-fructofuranose 6-phosphate(2-) <=> beta-D-fructofuranose + ATP  (intracellular)
   Genes: MetaCyc_GH98_1171_MONOMER

25. N-Acetyl-D-glucosamine-6-phosphate amidohydrolase, EC 3.5.1.25
   H2O + N-acetyl-D-glucosamine 6-phosphate <=> acetate + 2-ammonio-2-deoxy-D-glucopyranose 6-phosphate(1-)  (intracellular)
   Genes: nagA or MetaCyc_GH98_1856_MONOMER

26. Chitin amidohydrolase, EC 3.5.1.41
   H2O + chitin <=> acetate + chitosan  (intracellular)
   Genes: MetaCyc_GH98_637_MONOMER or MetaCyc_GH98_856_MONOMER or MetaCyc_GH98_868_MONOMER

27. D-Glucosamine 1-phosphate 1,6-phosphomutase, EC 5.4.2.10, 5.4.2.2
   alpha-D-glucosamine 1-phosphate(1-) <=> 2-ammonio-2-deoxy-D-glucopyranose 6-phosphate(1-)  (intracellular)
   Genes: glmM or MetaCyc_GH98_297_MONOMER

28. CTP:N-acetylneuraminate cytidylyltransferase, EC 2.7.7.43
   H(+) + diphosphate(3-) + CMP-N-acetyl-beta-neuraminate <=> N-acetylneuraminate + CTP(3-)  (intracellular)
   Genes: NT01CX_RS04510

29. phosphoenolpyruvate:N-acetyl-D-mannosamine C-(1-carboxyvinyl)transferase (phosphate-hydrolysing, 2-carboxy-2-oxoethyl-forming), EC 2.5.1.56, 4.1.3.19
   H2O + N-acetyl-alpha-D-mannosamine + phosphoenolpyruvate <=> N-acetylneuraminate + phosphate  (intracellular)
   Genes: neuB

30. CTP:N-glycoloylneuraminate cytidylyltransferase, EC 2.7.7.43
   H(+) + diphosphate(3-) + CMP-N-glycoloyl-beta-neuraminate(2-) <=> N-glycoloylneuraminate + CTP(3-)  (intracellular)
   Genes: NT01CX_RS04510

31. CTP:pseudaminate cytidylyltransferase, EC 2.7.7.81, 2.7.7.-
   H(+) + diphosphate(3-) + CMP-pseudaminate <=> pseudaminate + CTP(3-)  (intracellular)
   Genes: MetaCyc_GH98_915_MONOMER

32. phosphoenolpyruvate:2,4-bis(acetylamino)-2,4,6-trideoxy-beta-L-altropyranose transferase (phosphate-hydrolysing, 2,7-acetylamino-transfering, 2-carboxy-2-oxoethyl-forming), EC 2.5.1.97
   H2O + 2,4-diacetamido-2,4,6-trideoxy-beta-L-altrose + phosphoenolpyruvate <=> pseudaminate + phosphate  (intracellular)
   Genes: pseI or MetaCyc_GH98_1023_MONOMER

33. UDP-N-acetyl-D-glucosamine 2-epimerase, EC 3.2.1.-, 3.2.1.183, 5.1.3.14
   H2O + UDP-N-acetyl-alpha-D-glucosamine(2-) <=> H(+) + UDP + N-acetyl-alpha-D-mannosamine  (intracellular)
   Genes: wecB or wecB or neuC or MetaCyc_GH98_917_MONOMER

34. UDP-N-acetyl-D-glucosamine 2-epimerase, EC 5.1.3.14
   UDP-N-acetyl-alpha-D-glucosamine(2-) <=> UDP-N-acetyl-alpha-D-mannosamine  (intracellular)
   Genes: wecB or wecB or neuC or MetaCyc_GH98_658_MONOMER or MetaCyc_GH98_917_MONOMER or MetaCyc_GH98_2103_MONOMER

35. Phosphoenolpyruvate:UDP-N-acetyl-D-glucosamine 1-carboxyvinyl-transferase, EC 2.5.1.7
   UDP-N-acetyl-alpha-D-glucosamine(2-) + phosphoenolpyruvate <=> UDP-N-acetyl-3-O-(1-carboxylatovinyl)-alpha-D-glucosamine + phosphate  (intracellular)
   Genes: murA or NT01CX_RS00415 or MetaCyc_GH98_81_MONOMER or MetaCyc_GH98_2091_MONOMER

36. UDP-N-acetylmuramate:NADP+ oxidoreductase, EC 1.1.1.158
   H(+) + NADH(2-) + UDP-N-acetyl-3-O-(1-carboxylatovinyl)-alpha-D-glucosamine <=> UDP-N-acetyl-alpha-D-muramate + NAD(+)  (intracellular)
   Genes: murB

37. UDP-N-acetyl-D-glucosamine:NAD+ 6-oxidoreductase, EC 1.1.1.136
   H2O + UDP-N-acetyl-alpha-D-glucosamine(2-) + 2 NAD(+) <=> 3 H(+) + 2 NADH(2-) + UDP-N-2-acetamido-2-deoxy-alpha-D-glucuronate  (intracellular)
   Genes: NT01CX_RS04495

38. UDP-glucose:NAD+ 6-oxidoreductase, EC 1.1.1.22
   H2O + UDP-D-glucose(2-) + 2 NAD(+) <=> 3 H(+) + 2 NADH(2-) + UDP-alpha-D-glucuronate(3-)  (intracellular)
   Genes: MetaCyc_GH98_912_MONOMER

39. UDP-N-acetylmuramate:NADP+ oxidoreductase, EC 1.1.1.158
   H(+) + UDP-N-acetyl-3-O-(1-carboxylatovinyl)-alpha-D-glucosamine + NADPH <=> NADP(+) + UDP-N-acetyl-alpha-D-muramate  (intracellular)
   Genes: murB or MetaCyc_GH98_415_MONOMER

40. phosphoenolpyruvate:N-acetyl-D-mannosamine-6-phosphate C-(1-carboxyvinyl)transferase (phosphate-hydrolysing, 2-carboxy-2-oxoethyl-forming), EC 2.5.1.56, 2.5.1.57
   N-acetyl-D-mannosamine-6-phosphate + H2O + phosphoenolpyruvate <=> N-acetylneuraminate-9-phosphate + phosphate  (intracellular)
   Genes: neuB or MetaCyc_GH98_916_MONOMER or MetaCyc_GH98_1023_MONOMER

41. UDP-2,4-bis(acetamido)-2,4,6-trideoxy-beta-L-altropyranose hydrolase, EC 3.6.1.57
   H2O + UDP-2,4-diacetamido-2,4,6-trideoxy-beta-L-altrose <=> H(+) + UDP + 2,4-diacetamido-2,4,6-trideoxy-beta-L-altrose  (intracellular)